AGORA2 Erysipelotrichaceae bacterium 21 3: Vitamin B12 metabolism
Organism: Erysipelotrichaceae bacterium 21 3
11 reactions and 2 genes.

1. Cobinamide adenyltransferase (CBIAT), EC 2.5.1.17
   ATP + Cobinamide + proton ⇌ Adenosyl cobinamide + triphosphate(5-)  (cytosol)
   Genes: HMPREF0982_RS16040

2. Adenosyl cobinamide kinase (ADOCBIK), EC 2.7.1.156
   Adenosyl cobinamide + ATP → Adenosyl cobinamide phosphate + ADP + proton  (cytosol)

3. Adenosyl cobinamide phosphate guanyltransferase (ACBIPGT), EC 2.7.1.156
   Adenosyl cobinamide phosphate + GTP + proton → Adenosine-GDP-cobinamide + Diphosphate  (cytosol)

4. Adenosylcobalamin 5-phosphate synthase (ADOCBLS), EC 3.1.3.73
   Adenosine-GDP-cobinamide + N1-(alpha-D-ribosyl)-5,6-dimethylbenzimidazole → Adenosylcobalamin + GMP + proton  (cytosol)

5. Oxygen Independent coproporphyrinogen-III oxidase (CPPPGO2), EC 1.3.99.22
   2 S-Adenosyl-L-methionine + Coproporphyrinogen III → 2 Carbon dioxide + 2 5-Deoxyadenosine + 2 L-methionine + Protoporphyrinogen IX  (cytosol)

6. cob(I)yrinic acid a,c-diamide adenosyltransferase (CYRDAAT), EC 2.5.1.17
   ATP + Cob(I)yrinate a,c diamide + proton → Adenosyl cobyrinate diamide + triphosphate(5-)  (cytosol)
   Genes: HMPREF0982_RS16040

7. alpha-ribazole 5-phosphate phosphatase (RZ5PP), EC 3.1.3.-
   N1-(5-Phospho-alpha-D-ribosyl)-5,6-dimethylbenzimidazole + Water → hydrogenphosphate + N1-(alpha-D-ribosyl)-5,6-dimethylbenzimidazole  (cytosol)

8. S adenosyl L methionine uroporphyrinogen III C methyltransferase (UPP3MT3)
   S-Adenosyl-L-methionine + Uroporphyrinogen III ⇌ S-Adenosyl-L-homocysteine + proton + Precorrin 1  (cytosol)
   Genes: HMPREF0982_RS01310

9. S adenosyl L methionine precorrin 1 C methyltransferase (P1CM)
   S-Adenosyl-L-methionine + Precorrin 1 ⇌ S-Adenosyl-L-homocysteine + dihydrosirohydrochlorin  (cytosol)
   Genes: HMPREF0982_RS01310

10. sirohydrochlorin dehydrogenase (NAD) (SHCHD2), EC 1.3.1.76, 2.1.1.107
   dihydrosirohydrochlorin + Nicotinamide adenine dinucleotide → proton + Nicotinamide adenine dinucleotide - reduced + sirohydrochlorin  (cytosol)

11. sirohydrochlorin ferrochelatase (SHCHF), EC 2.1.1.107, 1.3.1.76, 4.99.1.4
   Fe2+ + sirohydrochlorin → 3 proton + Siroheme  (cytosol)

Genes: HMPREF0982_RS16040, HMPREF0982_RS01310